One subsystem of LPL_RA7 (Devlin-Moyer/macaw), a genome-scale metabolic model of Lactiplantibacillus plantarum WCFS1: 5 reactions and 8 genes.

reaction | equation | compartment | EC | gene rule | PMID
aspartate semialdehyde dehydrogenase;aspartate-semialdehyde dehydrogenase;aspartate-beta-semialdehyde dehydrogenase | L-aspartate-semialdehyde + NADP+ + phosphate ⇌ L-aspartyl-4-phosphate + NADPH + H+ | system | 1.2.1.11 | lp_1346 or lp_2570 | -
aspartate kinase;aspartokinase | ATP + L-aspartate ⇌ ADP + L-aspartyl-4-phosphate | system | 2.7.2.4 | lp_0979 or lp_2308 | -
diaminopimelate decarboxylase | meso-diaminopimelate + H+ → CO2 + L-lysine | system | 4.1.1.20 | lp_1713 | -
4-hydroxy-tetrahydrodipicolinate synthase | L-aspartate-semialdehyde + pyruvate → (2S,4S)-4-hydroxy-2,3,4,5-tetrahydrodipicolinate + H+ + H2O | system | 4.3.3.7 | lp_2123 or lp_2685 | 20503968
4-hydroxy-tetrahydrodipicolinate reductase | (2S,4S)-4-hydroxy-2,3,4,5-tetrahydrodipicolinate + NADPH + H+ → (S)-2,3,4,5-tetrahydrodipicolinate + NADP+ + H2O | system | 1.17.1.8 | lp_1874 | 4378965

Genes: lp_1346, lp_2570, lp_1713, lp_0979, lp_2308, lp_1874, lp_2123, lp_2685

Subsystem: L-lysine biosynthesis VI